EMBL GEMs Clostridium ihumii AP5: Reactions with no subsystem
Organism: Clostridium ihumii AP5
12 reactions and 9 genes.

reaction | equation | compartment | EC | gene rule | PMID
Cysteine transaminase irreversible | L-Glutamate + Mercaptopyruvate => 2-Oxoglutarate + L-Cysteine | cytosol | 2.6.1.3 | WP_040328649.1 | -
Cysteine lyase (nadph) | L-Cysteine + H+ + NADPH => L-Alanine + Hydrogen sulfide + NADP+ | cytosol | - | WP_040329786.1 | -
Biomass reaction | 0.000215957 10-Formyltetrahydrofolate + 0.497466 L-Alanine + 0.000215957 S-Adenosyl-L-methionine + 0.286451 L-Arginine + 0.233442 L-Asparagine + 0.233442 L-Aspartate + 52.4155 ATP + 0.00504062 Calcium + 0.00504062 Chloride + 0.000557809 CoA + 9.68419e-05 Co2+ + 0.129292 CTP + 0.000686609 Cu2+ + 0.0886878 L-Cysteine + 0.0253397 DATP + 0.0261638 DCTP + 0.0261638 DGTP + 0.0253397 DTTP + 0.000215957 FAD + 0.00650293 Fe2+ + 0.00756142 Fe3+ + 0.254849 L-Glutamine + 0.254849 L-Glutamate + 0.59329 Glycine + 0.208303 GTP + 47.0666 H2O + 0.0917461 L-Histidine + 0.281354 L-Isoleucine + 0.189029 Potassium + 0.436303 L-Leucine + 0.332324 L-Lysine + 0.148832 L-Methionine + 0.00840103 Magnesium + 0.000215957 5,10-Methylenetetrahydrofolate + 0.000669178 Mn2+ + 9.68419e-05 Menaquinol 8 + 0.00177318 NAD+ + 0.000432883 NADP+ + 0.179414 L-Phenylalanine + 0.214074 L-Proline + 0.000215957 Pyridoxal 5'-phosphate + 0.000215957 Riboflavin + 0.208977 L-Serine + 0.004201 Sulfate + 0.000215957 5,6,7,8-Tetrahydrofolate + 0.000215957 Thiamine diphosphate + 0.245675 L-Threonine + 0.0550478 L-Tryptophan + 0.133541 L-Tyrosine + 0.0968419 Undecaprenyl-diphospho-N-acetylmuramoyl-(N-acetylglucosamine)-L-ala-D-glu-meso-2,6-diaminopimeloyl-D-ala-D-ala + 0.139553 UTP + 0.409798 L-Valine + 0.000330231 Zinc => 52.2462 ADP + 52.2462 H+ + 52.242 Phosphate + 0.749462 Diphosphate | cytosol | - | - | -
SCYSSL | 2 Reduced glutathione + S-Sulfo-L-cysteine <=> L-Cysteine + Oxidized glutathione + H+ + Sulfite | cytosol | - | - | -
3 hydroxyacyl CoA dehydratase  3 hydroxydodecanoyl CoA | (S)-3-Hydroxydodecanoyl-CoA <=> H2O + Trans Dodec 2 enoyl CoA | cytosol | - | - | -
Glutathione peroxidase | Oxidized glutathione + 2 H2O <=> 2 Reduced glutathione + Hydrogen peroxide | extracellular space | - | WP_040328267.1 | -
3 hydroxyacyl CoA dehydrogenase  acetoacetyl CoA | Acetoacetyl-CoA + H+ + NADH <=> NAD+ + S 3 Hydroxybutyryl CoA | cytosol | - | WP_034439778.1 | -
3 hydroxyacyl CoA dehydratase  3 hydroxybutanoyl CoA | S 3 Hydroxybutyryl CoA <=> Crotonoyl-CoA + H2O | cytosol | - | - | -
NADH oxidase | H+ + NADH + O2 => Hydrogen peroxide + NAD+ | cytosol | 1.6.3.3 | WP_040328232.1 and WP_040328233.1 | -
Oxygen Independent coproporphyrinogen-III oxidase | 2 S-Adenosyl-L-methionine + Coproporphyrinogen III + 2 NADPH + 2 Ferredoxin (oxidized form 4:2) => 2 CO2 + 2 5'-Deoxyadenosine + 2 H+ + 2 L-Methionine + 2 NADP+ + Protoporphyrinogen IX + 2 Ferredoxin (reduced form 4:2) | cytosol | - | WP_034438130.1 | -
Ferredoxin : nadp reductase | H+ + NADH + 2 NADP+ + Ferredoxin (reduced form 4:2) => NAD+ + 2 NADPH + Ferredoxin (oxidized form 4:2) | cytosol | - | WP_034439770.1 | -
Pyruvate synthase | CoA + Pyruvate + Ferredoxin (oxidized form 4:2) <=> Acetyl-CoA + CO2 + H+ + Ferredoxin (reduced form 4:2) | cytosol | - | WP_040329492.1 | -